Membrane Lipid Metabolism in an organism or community that the file does not name
Subsystem of iJO1366_heterologous (escher/escher.github.io), a genome-scale metabolic model of an organism or community that the file does not name. It holds 41 reactions.
The model file names no subsystems; reactions are grouped by the subsystem or pathway that their identifiers have in BiGG, VMH, KEGG or MetaCyc, so a group may be only a fragment of its pathway.

1. Acetyl-CoA acyltransferase (hexadecanoyl-CoA), (r)
   3oodcoa + Coenzyme A <=> Palmitoyl-CoA (n-C16:0CoA) + Acetyl-CoA  (cytosol)

2. Acetyl-CoA C-acetyltransferase, EC 2.3.1.9
   2 Acetyl-CoA <=> Acetoacetyl-CoA + Coenzyme A  (cytosol)

3. 3-hydroxyacyl-CoA dehydrogenase (acetoacetyl-CoA), EC 1.1.1.35
   Acetoacetyl-CoA + Nicotinamide adenine dinucleotide - reduced + H+ <=> (S)-3-Hydroxybutanoyl-CoA + Nicotinamide adenine dinucleotide  (cytosol)

4. 3-hydroxyacyl-CoA dehydratase (3-hydroxybutanoyl-CoA), EC 4.2.1.150, 4.2.1.17, 4.2.1.55
   (S)-3-Hydroxybutanoyl-CoA <=> H2O + Crotonoyl-CoA  (cytosol)

5. Acyl-CoA dehydrogenase (butanoyl-CoA), EC 1.3.3.6, 1.3.8.1, 1.3.8.7
   Butanoyl-CoA + Flavin adenine dinucleotide oxidized <=> Flavin adenine dinucleotide reduced + Crotonoyl-CoA  (cytosol)

6. Acetyl-CoA C-acyltransferase (butanoyl-CoA) (r), EC 2.3.1.16, 2.3.1.9
   Butanoyl-CoA + Acetyl-CoA <=> Coenzyme A + 3-Oxohexanoyl-CoA  (cytosol)

7. 3-hydroxyacyl-CoA dehydrogenase (3-oxohexanoyl-CoA), EC 1.1.1.211, 1.1.1.35
   Nicotinamide adenine dinucleotide - reduced + H+ + 3-Oxohexanoyl-CoA <=> (S)-3-Hydroxyhexanoyl-CoA + Nicotinamide adenine dinucleotide  (cytosol)

8. 3-hydroxyacyl-CoA dehydratase (3-hydroxyhexanoyl-CoA), EC 4.2.1.17, 4.2.1.74
   (S)-3-Hydroxyhexanoyl-CoA <=> H2O + Trans-Hex-2-enoyl-CoA  (cytosol)

9. Acyl-CoA dehydrogenase (hexanoyl-CoA), EC 1.3.99.3
   Flavin adenine dinucleotide oxidized + Hexanoyl-CoA (n-C6:0CoA) <=> Flavin adenine dinucleotide reduced + Trans-Hex-2-enoyl-CoA  (cytosol)

10. Acetyl-CoA C-acyltransferase (hexanoyl-CoA) (r), EC 2.3.1.9
   Hexanoyl-CoA (n-C6:0CoA) + Acetyl-CoA <=> Coenzyme A + 3-Oxooctanoyl-CoA  (cytosol)

11. 3-hydroxyacyl-CoA dehydrogenase (3-oxooctanoyl-CoA), EC 1.1.1.211, 1.1.1.35
   3-Oxooctanoyl-CoA + Nicotinamide adenine dinucleotide - reduced + H+ <=> (S)-3-Hydroxyoctanoyl-CoA + Nicotinamide adenine dinucleotide  (cytosol)

12. 3-hydroxyacyl-CoA dehydratase (3-hydroxyoctanoyl-CoA), EC 4.2.1.17, 4.2.1.74
   (S)-3-Hydroxyoctanoyl-CoA <=> Trans-Oct-2-enoyl-CoA + H2O  (cytosol)

13. Acyl-CoA dehydrogenase (octanoyl-CoA), EC 1.3.3.6, 1.3.8.7, 1.3.8.8
   Octanoyl-CoA (n-C8:0CoA) + Flavin adenine dinucleotide oxidized <=> Trans-Oct-2-enoyl-CoA + Flavin adenine dinucleotide reduced  (cytosol)

14. Acetyl-CoA C-acyltransferase (octanoyl-CoA) (r), EC 2.3.1.16, 2.3.1.9
   Octanoyl-CoA (n-C8:0CoA) + Acetyl-CoA <=> Coenzyme A + 3-Oxodecanoyl-CoA  (cytosol)

15. 3-hydroxyacyl-CoA dehydrogenase (3-oxodecanoyl-CoA), EC 1.1.1.211, 1.1.1.35
   3-Oxodecanoyl-CoA + Nicotinamide adenine dinucleotide - reduced + H+ <=> (S)-3-Hydroxydecanoyl-CoA + Nicotinamide adenine dinucleotide  (cytosol)

16. 3-hydroxyacyl-CoA dehydratase (3-hydroxydecanoyl-CoA), EC 4.2.1.17, 4.2.1.74
   (S)-3-Hydroxydecanoyl-CoA <=> H2O + Trans-Dec-2-enoyl-CoA  (cytosol)

17. Acyl-CoA dehydrogenase (decanoyl-CoA), EC 1.3.99.3
   Decanoyl-CoA (n-C10:0CoA) + Flavin adenine dinucleotide oxidized <=> Flavin adenine dinucleotide reduced + Trans-Dec-2-enoyl-CoA  (cytosol)

18. Acetyl-CoA C-acyltransferase (decanoyl-CoA) (r), EC 2.3.1.9
   Decanoyl-CoA (n-C10:0CoA) + Acetyl-CoA <=> 3-Oxododecanoyl-CoA + Coenzyme A  (cytosol)

19. 3-hydroxyacyl-CoA dehydrogenase (3-oxododecanoyl-CoA), EC 1.1.1.211, 1.1.1.35
   3-Oxododecanoyl-CoA + H+ + Nicotinamide adenine dinucleotide - reduced <=> Nicotinamide adenine dinucleotide + (S)-3-Hydroxydodecanoyl-CoA  (cytosol)

20. 3-hydroxyacyl-CoA dehydratase (3-hydroxydodecanoyl-CoA), EC 4.2.1.17, 4.2.1.74
   (S)-3-Hydroxydodecanoyl-CoA <=> H2O + Trans-Dodec-2-enoyl-CoA  (cytosol)

21. Acyl-CoA dehydrogenase (dodecanoyl-CoA), EC 1.3.3.6, 1.3.8.7, 1.3.8.8
   Dodecanoyl-CoA (n-C12:0CoA) + Flavin adenine dinucleotide oxidized <=> Flavin adenine dinucleotide reduced + Trans-Dodec-2-enoyl-CoA  (cytosol)

22. Acetyl-CoA C-acyltransferase (dodecanoyl-CoA) (r), EC 2.3.1.16, 2.3.1.9
   Dodecanoyl-CoA (n-C12:0CoA) + Acetyl-CoA <=> 3-Oxotetradecanoyl-CoA + Coenzyme A  (cytosol)

23. 3-hydroxyacyl-CoA dehydrogenase (3-oxotetradecanoyl-CoA), EC 1.1.1.211, 1.1.1.35
   3-Oxotetradecanoyl-CoA + Nicotinamide adenine dinucleotide - reduced + H+ <=> (S)-3-Hydroxytetradecanoyl-CoA + Nicotinamide adenine dinucleotide  (cytosol)

24. 3-hydroxyacyl-CoA dehydratase (3-hydroxytetradecanoyl-CoA), EC 4.2.1.17, 4.2.1.74
   (S)-3-Hydroxytetradecanoyl-CoA <=> H2O + Trans-Tetradec-2-enoyl-CoA  (cytosol)

25. Acyl-CoA dehydrogenase (tetradecanoyl-CoA), EC 1.3.3.6, 1.3.8.7, 1.3.8.8
   Flavin adenine dinucleotide oxidized + Tetradecanoyl-CoA (n-C14:0CoA) <=> Flavin adenine dinucleotide reduced + Trans-Tetradec-2-enoyl-CoA  (cytosol)

26. 3-cis-2-trans-enoyl-CoA isomerase, EC 5.3.3.8
   Tetradecenoyl-CoA (n-C14:1CoA) <=> Trans-Tetradec-2-enoyl-CoA  (cytosol)

27. Acetyl-CoA C-acyltransferase (tetradecanoyl-CoA) (r), EC 2.3.1.155, 2.3.1.16, 2.3.1.9
   Tetradecanoyl-CoA (n-C14:0CoA) + Acetyl-CoA <=> Coenzyme A + 3-Oxohexadecanoyl-CoA  (cytosol)

28. 3-hydroxyacyl-CoA dehydrogenase (3-oxohexadecanoyl-CoA), EC 1.1.1.211, 1.1.1.35
   Nicotinamide adenine dinucleotide - reduced + 3-Oxohexadecanoyl-CoA + H+ <=> (S)-3-Hydroxyhexadecanoyl-CoA + Nicotinamide adenine dinucleotide  (cytosol)

29. 3-hydroxyacyl-CoA dehydratase (3-hydroxyhexadecanoyl-CoA), EC 4.2.1.17, 4.2.1.74
   (S)-3-Hydroxyhexadecanoyl-CoA <=> H2O + Trans-Hexadec-2-enoyl-CoA  (cytosol)

30. Acyl-CoA dehydrogenase (hexadecanoyl-CoA), EC 1.3.3.6, 1.3.8.7, 1.3.8.8
   Palmitoyl-CoA (n-C16:0CoA) + Flavin adenine dinucleotide oxidized <=> Flavin adenine dinucleotide reduced + Trans-Hexadec-2-enoyl-CoA  (cytosol)

31. 3-cis-2-trans-enoyl-CoA isomerase, EC 5.3.3.8
   Hexadecenoyl-CoA (n-C16:1CoA) <=> Trans-Hexadec-2-enoyl-CoA  (cytosol)

32. Acetyl-CoA carboxylase, EC 6.4.1.2
   Acetyl-CoA + ATP + Bicarbonate => Malonyl CoA + H+ + ADP + Phosphate  (cytosol)

33. Malonyl-CoA-ACP transacylase, EC 2.3.1.-, 2.3.1.0, 2.3.1.39
   Malonyl CoA + ACP <=> Malonyl-[acyl-carrier protein] + Coenzyme A  (cytosol)

34. Beta-ketoacyl-ACP synthase, EC 2.3.1.-, 2.3.1.179, 2.3.1.180
   Acetyl-ACP + Malonyl-[acyl-carrier protein] + H+ => ACP + Acetoacetyl-ACP + CO2  (cytosol)

35. Acetyl-CoA ACP transacylase, EC 2.3.1.-, 2.3.1.179, 2.3.1.180
   ACP + Acetyl-CoA <=> Acetyl-ACP + Coenzyme A  (cytosol)

36. Beta-ketoacyl-ACP synthase (2), EC 2.3.1.180
   Malonyl-[acyl-carrier protein] + H+ + Acetyl-CoA => Coenzyme A + Acetoacetyl-ACP + CO2  (cytosol)

37. Malonyl-ACP decarboxylase, EC 2.3.1, 4.1.1.87
   Malonyl-[acyl-carrier protein] + H+ => Acetyl-ACP + CO2  (cytosol)

38. Acyl-CoA dehydrogenase (octadecanoyl-CoA)
   Stearoyl-CoA (n-C18:0CoA) + Flavin adenine dinucleotide oxidized <=> Flavin adenine dinucleotide reduced + Trans-Octadec-2-enoyl-CoA  (cytosol)

39. 3-cis-2-trans-enoyl-CoA isomerase, EC 5.3.3.8
   Octadecenoyl-CoA (n-C18:1CoA) <=> Trans-Octadec-2-enoyl-CoA  (cytosol)

40. 3-hydroxyacyl-CoA dehydratase (3-hydroxyoctadecanoyl-CoA), EC 4.2.1.134, 4.2.1.17
   (S)-3-Hydroxyoctadecanoyl-CoA <=> Trans-Octadec-2-enoyl-CoA + H2O  (cytosol)

41. 3-hydroxyacyl-CoA dehydrogenase (3-oxooctadecanoyl-CoA), peroxisomal, EC 1.1.1.35
   3oodcoa + Nicotinamide adenine dinucleotide - reduced + H+ <=> (S)-3-Hydroxyoctadecanoyl-CoA + Nicotinamide adenine dinucleotide  (cytosol)